Tyrosine Biosynthesis (PW327579)

Organism: Escherichia albertii TW07627
Category: Metabolic
Propagated by homology from PW000806

Description:
Tyrosine is one of the amino acid used in protein synthesis. The tyrosine biosynthesis pathways is connected with the chorismate biosynthesis pathway. Chorismate biosynthesis produce the chorismate, which can further be converted to prephenate by T-protein. Combined with cofactor, NAD, prephenate has been further converted to 4-Hydroxyphenylpyruvic acid by T-protein with generated NADH and carbon dioxide. Tyrosine aminotransferase catalyzes 4-Hydroxyphenylpyruvic acid to tyrosine, and also converts glutamic acid to oxoglutaric acid. Tyrosine will be further catalyzed into various molecules such as 2-iminoacetate, p-Cresol, 5'Deoxyadenosine and L-Methionine; or it will be exported from cell via the lysine exporter.